1295140.4 (emmamglass/PATHGENN): Porphyrin and chlorophyll metabolism
Organism: Haemophilus influenzae CGSHiCZ412602
11 reactions and 14 genes.
The model file names no subsystems; reactions are grouped by the subsystem or pathway that their identifiers have in BiGG, VMH, KEGG or MetaCyc, so a group may be only a fragment of its pathway.
Gene identifiers with a prefix, such as saci:Sinac_7157, appear to be sequence matches in KEGG and can belong to other species.

1. Ferroxidase, Iron Ii:Oxygen Oxidoreductase (rxn31826_c), EC 1.16.3.1
   4 Fe2+ + O2 + 4 H+ ⇌ 4 fe3 + 2 H2O  (cytosol)
   Genes: saci:Sinac_7157 or bsol:FSW04_14200 or ech:ECH_0312

2. S-Adenosyl-L-Methionine:Cobalt-Precorrin-5B (C1)-Methyltransferase (rxn07587_c), EC 2.1.1.195
   Cobalt-precorrin 5B + S-Adenosyl-L-methionine ⇌ Cobalt-precorrin 6 + S-Adenosyl-homocysteine + H+  (cytosol)
   Genes: pth:PTH_0951 or fpr:FP2_02770 or fpa:FPR_29210

3. S-Adenosyl-L-methionine:precorrin-3B C17-methyltransferase (rxn03513_c), EC 2.1.1.131
   Precorrin 3B + S-Adenosyl-L-methionine ⇌ Precorrin 4 + S-Adenosyl-homocysteine + 2 H+  (cytosol)
   Genes: fva:FV113G1_14560

4. precorrin-3B C17-methyltransferase (rxn04047_c), EC 2.1.1.131
   Cobalt-precorrin 3 + S-Adenosyl-L-methionine ⇌ Cobalt-precorrin 4 + S-Adenosyl-homocysteine + H+  (cytosol)
   Genes: fva:FV113G1_14560

5. Uroporphyrinogen Methyltransferase (rxn35413_c), EC 2.1.1.107
   UroporphyrinogenIII + 2 S-Adenosyl-L-methionine ⇌ Precorrin 2 + 2 S-Adenosyl-homocysteine + H+  (cytosol)
   Genes: hia:H733_0485

6. Anaerobic Cobalt Chelatase (rxn37661_c), EC 4.99.1.3
   Co2+ + Sirohydrochlorin ⇌ Cobalt-precorrin 2 + 2 H+  (cytosol)
   Genes: kal:KALB_1452

7. Bilirubin:oxygen oxidoreductase (rxn01724_c), EC 1.3.3.5
   2 Bilirubin + O2 → 2 Biliverdin + 2 H2O  (cytosol)
   Genes: pue:FV140_01735

8. Coproporphyrinogen-Iii:S-Adenosyl-L-Methionine Oxidoreductase(Decarboxylating) (rxn32318_c), EC 1.3.98.3, 1.3.99.22
   CoproporphyrinogenIII + 2 S-Adenosyl-L-methionine ⇌ ProtoporphyrinogenIX + 2 CO2 + 2 L-Methionine + 2 5'-Deoxyadenosine  (cytosol)
   Genes: cad:Curi_c18310

9. Hydroxymethylbilane hydro-lyase(cyclizing) (rxn31104_c), EC 4.2.1.75
   Hydroxymethylbilane ⇌ H2O + UroporphyrinogenIII  (cytosol)
   Genes: mlt:VC82_1483

10. FCLT (rxn30378_c), EC 4.99.1.1
   Protoporphyrin + Fe2+ ⇌ Heme + 2 H+  (cytosol)
   Genes: hia:H733_1294

11. Magnesium-protoporphyrin IX chelatase (rxn38539_c), EC 6.6.1.1
   Mg + H2O + ATP + Protoporphyrin ⇌ Mg-protoporphyrin IX + ADP + Phosphate + 3 H+  (cytosol)
   Genes: geh:HYN69_05475

Genes: saci:Sinac_7157, bsol:FSW04_14200, ech:ECH_0312, pth:PTH_0951, fpr:FP2_02770, fpa:FPR_29210, kal:KALB_1452, pue:FV140_01735, fva:FV113G1_14560, hia:H733_0485, cad:Curi_c18310, mlt:VC82_1483, hia:H733_1294, geh:HYN69_05475